Transport [erm, mm] in Saccharomyces cerevisiae S288C
Subsystem of Model Exported from COBRA Toolbox (hongzhonglu/yeast_GEM_multi_omics_analysis), a genome-scale metabolic model of Saccharomyces cerevisiae S288C. It holds 30 reactions.

- phosphatidate (1-16:0, 2-16:1) (s_2954) <-> phosphatidate (1-16:0, 2-16:1) (s_3092) in the cytoplasm. phosphatidate (1-16:0, 2-16:1) transport, ER membrane-mitochondrial membrane, no gene assigned.
- phosphatidate (1-16:1, 2-16:1) (s_2956) <-> phosphatidate (1-16:1, 2-16:1) (s_3097) in the cytoplasm. phosphatidate (1-16:1, 2-16:1) transport, ER membrane-mitochondrial membrane, no gene assigned.
- phosphatidate (1-18:0, 2-16:1) (s_2958) <-> phosphatidate (1-18:0, 2-16:1) (s_3099) in the cytoplasm. phosphatidate (1-18:0, 2-16:1) transport, ER membrane-mitochondrial membrane, no gene assigned.
- phosphatidate (1-18:1, 2-16:1) (s_2960) <-> phosphatidate (1-18:1, 2-16:1) (s_3101) in the cytoplasm. phosphatidate (1-18:1, 2-16:1) transport, ER membrane-mitochondrial membrane, no gene assigned.
- phosphatidate (1-16:0, 2-18:1) (s_2955) <-> phosphatidate (1-16:0, 2-18:1) (s_3103) in the cytoplasm. phosphatidate (1-16:0, 2-18:1) transport, ER membrane-mitochondrial membrane, no gene assigned.
- phosphatidate (1-16:1, 2-18:1) (s_2957) <-> phosphatidate (1-16:1, 2-18:1) (s_3105) in the cytoplasm. phosphatidate (1-16:1, 2-18:1) transport, ER membrane-mitochondrial membrane, no gene assigned.
- phosphatidyl-L-serine (1-16:0, 2-16:1) (s_3109) <-> phosphatidyl-L-serine (1-16:0, 2-16:1) (s_3128) in the cytoplasm. phosphatidyl-L-serine (1-16:0, 2-16:1) transport, ER membrane-mitochondrial membrane, no gene assigned.
- phosphatidyl-L-serine (1-16:1, 2-16:1) (s_3110) <-> phosphatidyl-L-serine (1-16:1, 2-16:1) (s_3131) in the cytoplasm. phosphatidyl-L-serine (1-16:1, 2-16:1) transport, ER membrane-mitochondrial membrane, no gene assigned.
- phosphatidyl-L-serine (1-18:0, 2-16:1) (s_3111) <-> phosphatidyl-L-serine (1-18:0, 2-16:1) (s_3133) in the cytoplasm. phosphatidyl-L-serine (1-18:0, 2-16:1) transport, ER membrane-mitochondrial membrane, no gene assigned.
- phosphatidyl-L-serine (1-18:1, 2-16:1) (s_3112) <-> phosphatidyl-L-serine (1-18:1, 2-16:1) (s_3135) in the cytoplasm. phosphatidyl-L-serine (1-18:1, 2-16:1) transport, ER membrane-mitochondrial membrane, no gene assigned.
- phosphatidyl-L-serine (1-16:0, 2-18:1) (s_3113) <-> phosphatidyl-L-serine (1-16:0, 2-18:1) (s_3137) in the cytoplasm. phosphatidyl-L-serine (1-16:0, 2-18:1) transport, ER membrane-mitochondrial membrane, no gene assigned.
- phosphatidyl-L-serine (1-16:1, 2-18:1) (s_3114) <-> phosphatidyl-L-serine (1-16:1, 2-18:1) (s_3139) in the cytoplasm. phosphatidyl-L-serine (1-16:1, 2-18:1) transport, ER membrane-mitochondrial membrane, no gene assigned.
- phosphatidyl-L-serine (1-18:0, 2-18:1) (s_3115) <-> phosphatidyl-L-serine (1-18:0, 2-18:1) (s_3141) in the cytoplasm. phosphatidyl-L-serine (1-18:0, 2-18:1) transport, ER membrane-mitochondrial membrane, no gene assigned.
- phosphatidyl-L-serine (1-18:1, 2-18:1) (s_3116) <-> phosphatidyl-L-serine (1-18:1, 2-18:1) (s_3143) in the cytoplasm. phosphatidyl-L-serine (1-18:1, 2-18:1) transport, ER membrane-mitochondrial membrane, no gene assigned.
- phosphatidylethanolamine (1-16:0, 2-16:1) (s_3130) <-> phosphatidylethanolamine (1-16:0, 2-16:1) (s_3181) in the cytoplasm. phosphatidylethanolamine (1-16:0, 2-16:1) transport, mitochondrial membrane-ER membrane, no gene assigned.
- phosphatidylethanolamine (1-16:1, 2-16:1) (s_3132) <-> phosphatidylethanolamine (1-16:1, 2-16:1) (s_3185) in the cytoplasm. phosphatidylethanolamine (1-16:1, 2-16:1) transport, mitochondrial membrane-ER membrane, no gene assigned.
- phosphatidylethanolamine (1-18:0, 2-16:1) (s_3134) <-> phosphatidylethanolamine (1-18:0, 2-16:1) (s_3187) in the cytoplasm. phosphatidylethanolamine (1-18:0, 2-16:1) transport, mitochondrial membrane-ER membrane, no gene assigned.
- phosphatidylethanolamine (1-18:1, 2-16:1) (s_3136) <-> phosphatidylethanolamine (1-18:1, 2-16:1) (s_3189) in the cytoplasm. phosphatidylethanolamine (1-18:1, 2-16:1) transport, mitochondrial membrane-ER membrane, no gene assigned.
- phosphatidylethanolamine (1-16:0, 2-18:1) (s_3138) <-> phosphatidylethanolamine (1-16:0, 2-18:1) (s_3191) in the cytoplasm. phosphatidylethanolamine (1-16:0, 2-18:1) transport, mitochondrial membrane-ER membrane, no gene assigned.
- phosphatidylethanolamine (1-16:1, 2-18:1) (s_3140) <-> phosphatidylethanolamine (1-16:1, 2-18:1) (s_3193) in the cytoplasm. phosphatidylethanolamine (1-16:1, 2-18:1) transport, mitochondrial membrane-ER membrane, no gene assigned.
- phosphatidylethanolamine (1-18:0, 2-18:1) (s_3142) <-> phosphatidylethanolamine (1-18:0, 2-18:1) (s_3195) in the cytoplasm. phosphatidylethanolamine (1-18:0, 2-18:1) transport, mitochondrial membrane-ER membrane, no gene assigned.
- phosphatidylethanolamine (1-18:1, 2-18:1) (s_3144) <-> phosphatidylethanolamine (1-18:1, 2-18:1) (s_3197) in the cytoplasm. phosphatidylethanolamine (1-18:1, 2-18:1) transport, mitochondrial membrane-ER membrane, no gene assigned.
- phosphatidylcholine (1-16:0, 2-16:1) (s_3207) <-> phosphatidylcholine (1-16:0, 2-16:1) (s_3296) in the cytoplasm. phosphatidylcholine (1-16:0, 2-16:1) transport, ER membrane-mitochondrial membrane, no gene assigned.
- phosphatidylcholine (1-16:1, 2-16:1) (s_3208) <-> phosphatidylcholine (1-16:1, 2-16:1) (s_3298) in the cytoplasm. phosphatidylcholine (1-16:1, 2-16:1) transport, ER membrane-mitochondrial membrane, no gene assigned.
- phosphatidylcholine (1-18:0, 2-16:1) (s_3209) <-> phosphatidylcholine (1-18:0, 2-16:1) (s_3300) in the cytoplasm. phosphatidylcholine (1-18:0, 2-16:1) transport, ER membrane-mitochondrial membrane, no gene assigned.
- phosphatidylcholine (1-18:1, 2-16:1) (s_3210) <-> phosphatidylcholine (1-18:1, 2-16:1) (s_3302) in the cytoplasm. phosphatidylcholine (1-18:1, 2-16:1) transport, ER membrane-mitochondrial membrane, no gene assigned.
- phosphatidylcholine (1-16:0, 2-18:1) (s_3211) <-> phosphatidylcholine (1-16:0, 2-18:1) (s_3304) in the cytoplasm. phosphatidylcholine (1-16:0, 2-18:1) transport, ER membrane-mitochondrial membrane, no gene assigned.
- phosphatidylcholine (1-16:1, 2-18:1) (s_3212) <-> phosphatidylcholine (1-16:1, 2-18:1) (s_3305) in the cytoplasm. phosphatidylcholine (1-16:1, 2-18:1) transport, ER membrane-mitochondrial membrane, no gene assigned.
- phosphatidylcholine (1-18:0, 2-18:1) (s_3213) <-> phosphatidylcholine (1-18:0, 2-18:1) (s_3306) in the cytoplasm. phosphatidylcholine (1-18:0, 2-18:1) transport, ER membrane-mitochondrial membrane, no gene assigned.
- phosphatidylcholine (1-18:1, 2-18:1) (s_3214) <-> phosphatidylcholine (1-18:1, 2-18:1) (s_3307) in the cytoplasm. phosphatidylcholine (1-18:1, 2-18:1) transport, ER membrane-mitochondrial membrane, no gene assigned.